Isolated in Homo sapiens
Subsystem of blankName (saracardoso/Metabolic_Models), a genome-scale metabolic model of Homo sapiens. It holds 21 reactions and 474 genes.

reaction | equation | compartment | EC | gene rule | PMID
MAR08643 | cocaine + H2O -> benzoate + ecgonine-methyl ester + H+ | cytosol | 3.1.1.1, 3.1.1.84, 3.1.1.56 | CES5A or CES3 or CES2 or CES1 | -
MAR08645 | cocaine + H2O -> benzoate + ecgonine-methyl ester + H+ | endoplasmic reticulum | 3.1.1.84 | CES2 | - Closed in the default model.
MAR09465 | H2O + isomaltose -> 2 glucose | extracellular | 3.2.1.10 | SI | 17194452 Closed in the default model.
MAR09474 | hippurate + SAM -> H+ + O-methylhippurate + SAH | cytosol | 2.1.1.6 | COMT or LRRC51 or TOMT | 4436409 Closed in the default model.
MAR09483 | 2 H2O + kinetensin -> kinetensin 1-3 + kinetensin 4-8 + leucine | extracellular | 3.4.21.59 | TPSD1 or TPSAB1 or TPSB2 | 1800960 Closed in the default model.
MAR09801 | GTP + L-hydroxylysine <-> GDP + 5-Phosphonooxy-L-lysine | cytosol | 2.7.1.81 | HYKK | -
MAR09807 | H2O + 5-Phosphonooxy-L-lysine -> 2-aminoadipate 6-semialdehyde + H+ + NH3 + Pi | cytosol | 4.2.3.134 | PHYKPL | -
MAR09556 | H2O + lactose-6-phosphate -> lactose + Pi | extracellular | 3.2.1.23 | LCT and GLB1L and GLB1 and TMPPE | 3109378 Closed in the default model.
MAR09561 | H2O + retinyl palmitate -> H+ + palmitate + retinol | extracellular | - | CLPS | 10769148, 8017323
MAR09571 | gamma-glutamyl-beta-cyanoalanine + H2O -> glutamate + H+ + L-3-cyanoalanine | extracellular | 2.3.2.2 | GGT5 or GGT1 or GGTLC2 or GGT7 or GGT2P or GGT6 or GGTLC3 | 1968061 Closed in the default model.
MAR09572 | glutamate + 2 H+ + L-3-cyanoalanine -> CO2 + gamma-glutamyl-3-aminopropiononitrile + H2O | extracellular | 2.3.2.2 | GGT5 or GGT1 or GGTLC2 or GGT7 or GGT2P or GGT6 or GGTLC3 | 1968061 Closed in the default model.
MAR09798: Formation of Alanylalanine | ATP + 2 D-alanine -> ADP + H+ + Pi + D-alanyl-D-alanine | cytosol | 6.3.2.4 | - | - Closed in the default model.
MAR06861: Hydrolysis of Alanylalanine | H2O + D-alanyl-D-alanine -> 2 alanine | cytosol | - | CNDP2 or CNDP1 | 6993048, 4652039, 4919261, 20178671, 12473676 Closed in the default model.
MAR09488 | 2 [phosphorylase B] + 4 ATP -> [phosphorylase A] + 4 ADP | cytosol | 2.7.11.19 | (PHKA1 and PHKB and PHKG1) or PHKA2 or CALM2 or PHKG2 or CALM3 or CALM1 | - Closed in the default model.
MAR09489 | [phosphorylase A] + 4 H2O -> 2 [phosphorylase B] + 4 H+ + 4 Pi | cytosol | 3.1.3.17 | - | - Closed in the default model.
MAR09493 | MAM00190c + ATP -> [myosin light chain]-phosphate + ADP | cytosol | 2.7.11.18 | MYLK or MYLK2 or OBSL1 or MYLK3 or MYLK4 | - Closed in the default model.
MAR09494 | [myosin light chain]-phosphate + H2O -> MAM00190c + H+ + Pi | cytosol | 3.1.3.53 | - | - Closed in the default model.
MAR09516 | [pyruvate dehydrogenase (acetyl transferring)]-phosphate + H2O -> [pyruvate dehydrogenase (acetyl transferring)] + Pi | cytosol | 3.1.3.43 | PDP1 or PDP2 | - Closed in the default model.
MAR09517 | [pyruvate dehydrogenase (acetyl transferring)] + ATP -> [pyruvate dehydrogenase (acetyl transferring)]-phosphate + ADP + H+ | cytosol | 2.7.11.2 | PDK4 or PDK2 or PDK3 or PDK1 | - Closed in the default model.
MAR09577 | [protein] + ATP -> ADP + phosphoprotein | cytosol | 2.7.11.1, 2.7.11.8, 2.7.11.9, 2.7.11.10, 2.7.11.11, 2.7.11.12, 2.7.11.13, 2.7.11.17, 2.7.11.21, 2.7.11.22, 2.7.11.24, 2.7.11.25, 2.7.11.30, 2.7.12.1, 2.7.12.2 | (TGFBR1 and TGFBR2) or (IKBKB and CHUK) or (TRPM7 and TRPM6) or (CSNK2A2 and CSNK2A1) or (CDK8 and CDK19) or (RAF1 and BRAF) or CAMKK1 or PRKAR2B or MAP3K14 or MAP3K9 or CDKL3 or MARK4 or CDKL5 or CAMK1G or CDK11A or DYRK4 or MAP4K3 or MAP4K5 or CLK1 or PRKCH or VRK2 or MAP2K3 or DAPK2 or TRIO or MAPK9 or EIF2AK2 or CDK14 or CAMK2B or RIOK2 or CDK17 or WNK1 or HIPK2 or PKN2 or MAP2K4 or SLK or PRKCQ or CDK13 or PRKCZ or ROCK1 or MAST4 or MAPK6 or TESK2 or CSNK2A2 or CAMK2A or MAP4K4 or RPS6KA2 or MYO3B or PRKACA or RPS6KA6 or SPEG or MARK2 or STK10 or MAP3K13 or NUAK1 or MARK3 or MAP2K7 or PAK3 or ARAF or MKNK1 or MOK or STK17B or ULK2 or MAP3K4 or MAST2 or EIF2AK1 or NLK or AURKA or MAPKAPK5 or IRAK3 or MAP3K20 or MAP3K1 or MYO3A or SRPK1 or CDC7 or MAST3 or MKNK2 or MAPK1 or CDKL1 or VRK1 or RPS6KA5 or SGK2 or STK4 or CSNK2A1 or PAK5 or RIOK3 or PIM2 or CDK16 or STK24 or MAPK3 or SGK3 or RIPK2 or STK3 or MAP4K1 or DMPK or VRK3 or AURKC or DYRK1B or AKT2 or PRKD2 or MAST1 or CDK6 or PRKAG2 or LIMK1 or TESK1 or MAPK8 or BMPR1A or MAP3K8 or RPS6KB1 or PRKAR1A or MAP2K6 or MAPK10 or HIPK3 or CAMKK2 or MAK or MAPK14 or STK38 or CILK1 or PRP4K or TTK or CERT1 or CLK4 or CSNK1A1 or PRKAR2A or NEK11 or MAPKAPK3 or ACVR2B or NEK4 or ACVR1 or STK16 or PASK or STK25 or PRKD3 or AAK1 or MARK1 or AKT3 or CDK18 or NEK2 or RPS6KA1 or STK11 or SGK1 or NEK6 or NEK9 or MASTL or ACVR2A or CIT or PKN1 or CDK2 or ACVR1C or RIOK1 or GTF2F1 or STK35 or WNK4 or PRKCG or MAP2K2 or DYRK2 or PKMYT1 or EIF2AK4 or RIPK3 or PRKCSH or STK33 or PAK4 or MAP3K10 or PNCK or LATS1 or PRKAB2 or PRKAA1 or DSTYK or DCLK1 or CSNK1G2 or CDK7 or IRAK2 or CAMK1 or ROCK2 or ERN2 or STK26 or TAOK3 or SRPK2 or MAP3K7 or AMHR2 or CDK4 or ACVR1B or NEK3 or RPS6KC1 or CDK9 or PIM1 or RIPK1 or NEK1 or MAP2K5 or PAK6 or CDK15 or PRKG2 or BMPR1B or BMP2K or CDKL2 or ACVRL1 or MAP3K12 or TSSK4 or ULK3 or PDPK1 or MINK1 or CSNK1D or MAPK4 or HUNK or AKT1 or PLK4 or MAP3K6 or PRKACB or DYRK3 or MAP3K21 or CDC42BPA or CAMK2D or PLK2 or MYLK4 or TLK2 or CASK or TAF1 or PSKH2 or CAMK2G or PAK1 or ATM or CHEK1 or TAOK2 or LATS2 or CSNK1G3 or NEK7 or UHMK1 or CAMK4 or STK32B or PRKCA or LRRK1 or TNIK or TTN or CDK20 or MAPK13 or BUB1B or SMG1 or DYRK1A or PINK1 or PSKH1 or KALRN or PKN3 or BRSK1 or TAOK1 or SIK3 or NEK8 or RPS6KA4 or PRKAA2 or TSSK3 or MAPKAPK2 or HIPK1 or STK36 or NUAK2 or PRKCI or SNRK or PRKCD or STK17A or CDK5 or FASTK or PRKACG or WNK2 or MELK or STK32C or ILK or WEE1 or MAPK7 or PRKCB or PLK1 or CDK12 or DAPK3 or ULK4 or MAP4K2 or PBK or MLKL or MAP2K1 or CSNK1G1 or STK32A or BUB1 or MAP3K2 or SIK2 or CDK1 or DCLK2 or PRKCE or CDC42BPG or EIF2AK3 or TP53RK or MOS or OXSR1 or MAP3K11 or PLK3 or BRSK2 or ATR or RPS6KB2 or CLK2 or ULK1 or RPS6KA3 or TSSK6 or ERN1 or GAK or AURKB or CLK3 or CSNK1A1L or PAK2 or MAP3K15 or MAPK15 or LMTK1 or LIMK2 or CAMK1D or RIPK4 or TBK1 or CHEK2 or PRKX or IRAK1 or PRKD1 or SRPK3 or CDK10 or MAPK11 or PRKG1 or BCR or MAPK12 or PRKAR1B or SBK1 or LRRK2 or STK31 or PIK3R4 or WNK3 or DAPK1 or NEK5 or MAP3K5 or IRAK4 or PIM3 or TLK1 or STK39 or CDC42BPB or MAP3K3 or BMPR2 or WHR1 or CSNK2B or CDKL4 or TSSK2 or STK38L or TSSK1B or CSNK1E or WEE2 or CDK11B or CDK3 or PRKDC or IKBKE | - Closed in the default model.
MAR09578 | H2O + phosphoprotein -> [protein] + H+ + Pi | cytosol | 3.1.3.16 | (PPP3CA and PPP3R1) or (PPP2R1A and PPP2CA) or (PPP2CB and PPP2R1A and PPP2R2A) or PPP5C or PHLPP2 or CTDP1 or PPP2R3A or PPP2R2C or DUSP13B or DUSP12 or PHLPP1 or SSH1 or PPEF1 or PPM1F or CDKN3 or PPM1A or PPP3CB or DUSP3 or PTPMT1 or DUSP16 or EPM2A or DUSP22 or PPM1G or PPP6C or PPP1R3C or DUSP1 or DUSP4 or PPP3CC or RPAP2 or STYXL1 or DUSP9 or PPP1R1B or ILKAP or DUSP26 or PPP1R1A or PPP2R1B or PPM1B or DUSP5 or DUSP6 or SSH2 or DUSP10 or DUSP11 or CTDSP1 or CTDSPL or DUSP15 or PPP4C or PPP1R3A or PPEF2 or PPP2R2B or DUSP2 or DUSP23 or SSU72 or DUSP19 or PPM1K or DUSP7 or PPM1M or UBLCP1 or DUSP18 or PPP2R3B or PPM1D or PPP1CA or SSH3 or PPM1E or CTDSP2 or PPP1R2 or DUSP8 or PPP1CC or PPP3R2 or DUSP28 or DUSP29 or DUSP21 or STYXL2 or PPP1CB or PGAM5 or DUSP14 | - Closed in the default model.